# Cardiolipin Biosynthesis CL(18:1(11Z)/18:2(9Z,12Z)/18:3(9Z,12Z,15Z)/20:1(13Z)) (SMP0081800, PW082816)

Organism: Arabidopsis thaliana
Category: Metabolite Pathway / Metabolic

## Description
Cardiolipin (CL) is an important component of the inner mitochondrial membrane, and it is essential for the optimal function of numerous enzymes that are involved in mitochondrial energy metabolism (Wikipedia). Cardiolipin biosynthesis occurs mainly in the mitochondria. All membrane-localized enzymes are coloured dark green in the image. First, dihydroxyacetone phosphate (or glycerone phosphate) from glycolysis is used by the chloroplastic enzyme glycerol-3-phosphate dehydrogenase [NAD(+)] to synthesize sn-glycerol 3-phosphate. Second, the mitochondrial enzyme glycerol-3-phosphate acyltransferase esterifies an acyl-group to the sn-1 position of sn-glycerol 3-phosphate to form 1-acyl-sn-glycerol 3-phosphate (lysophosphatidic acid or LPA). Third, the enzyme 1-acyl-sn-glycerol-3-phosphate acyltransferase converts LPA into phosphatidic acid (PA or 1,2-diacyl-sn-glycerol 3-phosphate) by esterifying an acyl-group to the sn-2 position of the glycerol backbone. PA is then transferred to the inner mitochondrial membrane to continue cardiolipin synthesis. Fourth, magnesium-dependent phosphatidate cytidylyltransferase catalyzes the conversion of PA into CDP-diacylglycerol. Fifth, CDP-diacylglycerol--glycerol-3-phosphate 3-phosphatidyltransferase synthesizes phosphatidylglycerophosphate (PGP). Sixth, phosphatidylglycerophosphatase and protein-tyrosine phosphatase dephosphorylates PGP to form phosphatidylglycerol (PG). Last, cardiolipin synthase catalyzes the synthesis of cardiolipin by transferring a phosphatidyl group from a second CDP-diacylglycerol to PG. It requires a divalent metal cation cofactor.

## Reactions and transport
1. NADH + Dihydroxyacetone phosphate + Hydrogen Ion => NAD + Glycerol 3-phosphate; catalyst: Glycerol-3-phosphate dehydrogenase [NAD(+)], chloroplastic (DHAPRD)
2. Glycerol 3-phosphate + cis-Vaccenoyl-CoA => Coenzyme A + LPA(18:1(11Z)/0:0); catalyst: glycerol-3-phosphate acyltransferase 1 (GPAT1)
3. Linoleoyl-CoA + LPA(18:1(11Z)/0:0) => Coenzyme A + PA(18:1(11Z)/18:2(9Z,12Z)); catalyst: 1-acyl-sn-glycerol-3-phosphate acyltransferase 3 (LPAT3)
4. Transport: PA(18:1(11Z)/18:2(9Z,12Z)) [Mitochondrial Outer Membrane] => PA(18:1(11Z)/18:2(9Z,12Z)) [Mitochondrial Inner Membrane]
5. PA(18:1(11Z)/18:2(9Z,12Z)) + Cytidine triphosphate => CDP-DG(18:1(11Z)/18:2(9Z,12Z)) + Pyrophosphate; catalyst: Phosphatidate cytidylyltransferase 1 (CDS1); EC 2.7.7.41
6. CDP-DG(18:1(11Z)/18:2(9Z,12Z)) + Glycerol 3-phosphate => Cytidine monophosphate + PGP(18:1(11Z)/18:2(9Z,12Z)); catalyst: CDP-diacylglycerol--glycerol-3-phosphate 3-phosphatidyltransferase 1, chloroplastic (PGP1); EC 2.7.8.5
7. PGP(18:1(11Z)/18:2(9Z,12Z)) + Water => PG(18:1(11Z)/18:2(9Z,12Z)) + Phosphate; catalyst: Putative dual specificity protein phosphatase DSP8 (AT2G35680)
8. CDP-DG(18:3(9Z,12Z,15Z)/20:1(13Z)) + PG(18:1(11Z)/18:2(9Z,12Z)) => Cytidine monophosphate + CL(18:1(11Z)/18:2(9Z,12Z)/18:3(9Z,12Z,15Z)/20:1(13Z)); catalyst: Cardiolipin synthase (CMP-forming), mitochondrial (CLS)

## Linked pathways
Glycolysis via Dihydroxyacetone phosphate

## Proteins
Cardiolipin synthase (CMP-forming), mitochondrial (CLS, Q93YW7); Phosphatidate cytidylyltransferase 1 (CDS1, O04928); 1-acyl-sn-glycerol-3-phosphate acyltransferase 3 (LPAT3, Q9SYC8); Putative dual specificity protein phosphatase DSP8 (AT2G35680, Q9ZQP1); glycerol-3-phosphate acyltransferase 1 (GPAT1, Q9SHJ5); CDP-diacylglycerol--glycerol-3-phosphate 3-phosphatidyltransferase 1, chloroplastic (PGP1, O80952); Glycerol-3-phosphate dehydrogenase [NAD(+)] 1, chloroplastic (DHAPRD, Q9SCX9)

## Metabolites
CDP-DG(18:1(11Z)/18:2(9Z,12Z)); CDP-DG(18:3(9Z,12Z,15Z)/20:1(13Z)); CL(18:1(11Z)/18:2(9Z,12Z)/18:3(9Z,12Z,15Z)/20:1(13Z)); Coenzyme A; Cytidine monophosphate; Cytidine triphosphate; Dihydroxyacetone phosphate; Glycerol 3-phosphate; Hydrogen Ion; LPA(18:1(11Z)/0:0); Linoleoyl-CoA; NAD; NADH; PA(18:1(11Z)/18:2(9Z,12Z)); PG(18:1(11Z)/18:2(9Z,12Z)); PGP(18:1(11Z)/18:2(9Z,12Z)); Phosphate; Pyrophosphate; Water; cis-Vaccenoyl-CoA

## References
PMID 22409430, PMID 22303259, PMID 9628582, PMID 27862469, PMID 14593172, PMID 12897259, PMID 11130712, PMID 14993207, PMID 9085581, PMID 12068104, PMID 10617197